Streptomycin biosynthesis in Finegoldia magna (strain ATCC 29328)
Subsystem of Path2Models BMID000000141378, a genome-scale metabolic model of Finegoldia magna (strain ATCC 29328). It holds 4 reactions and 2 genes.
The model assigns no subsystems; reactions are grouped by the KEGG pathway of their KEGG reaction, so a group may be only a fragment of its pathway. Arrows are two-way because the pipeline did not curate directions.

1. dTDP-6-deoxy-L-talose:NADP+ 4-oxidoreductase, EC 1.1.1.133, 1.1.1.134
   H(+) + dTDP-4-dehydro-6-deoxy-L-mannose(2-) + NADPH <-> NADP(+) + dTDP-6-deoxy-beta-L-mannose  (intracellular)
   Genes: FMG_0259 or MetaCyc_GJ6M_276_MONOMER

2. dTDP-4-dehydro-6-deoxy-D-glucose 3,5-epimerase, EC 5.1.3.13
   dTDP-4-dehydro-6-deoxy-L-mannose(2-) <-> dTDP-4-dehydro-6-deoxy-alpha-D-glucose  (intracellular)

3. dTDPglucose 4,6-hydro-lyase, EC 4.2.1.46
   H2O + dTDP-4-dehydro-6-deoxy-alpha-D-glucose <-> dTDP-alpha-D-glucose  (intracellular)

4. dTTP:alpha-D-glucose-1-phosphate thymidylyltransferase, EC 2.7.7.24, 2.7.7.33
   H(+) + diphosphate(3-) + dTDP-alpha-D-glucose <-> H(+) + dTTP(3-) + alpha-D-glucose 1-phosphate(2-)  (intracellular)